1263760.3 (emmamglass/PATHGENN): Purine metabolism
Organism: Mycoplasmoides pneumoniae 85138
42 reactions and 20 genes.
The model file names no subsystems; reactions are grouped by the subsystem or pathway that their identifiers have in BiGG, VMH, KEGG or MetaCyc, so a group may be only a fragment of its pathway.
Gene identifiers with a prefix, such as mpn:MPN307, appear to be sequence matches in KEGG and can belong to other species.

- 2 H+ + ADP + Carbamoylphosphate -> CO2 + NH3 + ATP in the cytosol. ATP:carbamate phosphotransferase (EC 2.7.2.2), encoded by mpn:MPN307.
- GDP + Phosphoenolpyruvate + H+ <-> GTP + Pyruvate in the cytosol. GTP:pyruvate 2-O-phosphotransferase (EC 2.7.1.40), encoded by mpn:MPN303.
- dGDP + Phosphoenolpyruvate + H+ <-> dGTP + Pyruvate in the cytosol. dATP:pyruvate O2-phosphotransferase (EC 2.7.1.40), encoded by mpn:MPN303.
- dADP + Phosphoenolpyruvate + H+ <-> dATP + Pyruvate in the cytosol. dATP:pyruvate 2-O-phosphotransferase (EC 2.7.1.40), encoded by mpn:MPN303.
- AMP + ATP + H+ <-> 2 ADP in the cytosol. Adenylokinase (EC 2.7.4.3), encoded by mpm:MPNA1850.
- GDP + trdrd <-> H2O + dGDP + trdox in the cytosol. 2'-Deoxyguanosine 5'-diphosphate:oxidized-thioredoxin (EC 1.17.4.1), encoded by pzi:CWO85_01355 or mpn:MPN324 or mpn:MPN322.
- ATP + H+ + dGMP <-> ADP + dGDP in the cytosol. Dgmp Phosphotransferase (EC 2.7.4.12, 2.7.4.8), encoded by mpj:MPNE_0278.
- ADP + trdrd <-> H2O + dADP + trdox in the cytosol. 2'-Deoxyadenosine 5'-diphosphate:oxidized-thioredoxin (EC 1.17.4.1), encoded by pzi:CWO85_01355 or mpn:MPN324 or mpn:MPN322.
- dAMP + ATP + H+ <-> ADP + dADP in the cytosol. Atp:Damp Phosphotransferase (EC 2.7.4.11, 2.7.4.3), encoded by mpm:MPNA1850.
- H2O + ATP -> ADP + Phosphate + H+ in the cytosol. 3.6.4.9-RXN (EC 3.6.1.15, 3.6.1.3, 3.6.1.5), encoded by mic:Mic7113_6274.
- APS + PPi -> Sulfate + ATP in the cytosol. Sulfate Adenylyltransferase (EC 2.7.7.4), encoded by ppse:BN5_3491 or noa:BKM31_10935 or alus:STSP2_01044 or bsym:CIT39_26695.
- ATP + APS <-> 3-phosphoadenylylsulfate + ADP + H+ in the cytosol. Adenylylsulfate Kinase (EC 2.7.1.25), encoded by ppse:BN5_3491 or noa:BKM31_10935 or alus:STSP2_01044 or bsym:CIT39_26695.
- H2O + 3-phosphoadenylylsulfate -> Adenosine 3-5-bisphosphate + Sulfate + 2 H+ in the cytosol. 3'-Phosphoadenylyl-Sulfate Sulfohydrolase; (EC 3.6.1.9, 3.6.2.2), no gene assigned.
- HYXN + PRPP -> IMP + PPi + H+ in the cytosol. Hypoxanthine Phosphoribosyltransferase (EC 2.4.2.8), encoded by mpn:MPN672.
- H2O + IMP <-> Inosine + Phosphate in the cytosol. 5'-AMP nucleotidase (EC 3.1.3.5, 3.1.3.99), encoded by upr:UP3_c0081.
- Guanine + PRPP -> GMP + PPi + H+ in the cytosol. Diphosphate 5-Phospho-Alpha-D-Ribosyltransferase (EC 2.4.2.22, 2.4.2.7, 2.4.2.8), encoded by mpn:MPN672 or syf:Synpcc7942_2454 or mpn:MPN395.
- H2O + GMP <-> Phosphate + Guanosine in the cytosol. 5'-AMP nucleotidase (EC 3.1.3.5), encoded by upr:UP3_c0081.
- ATP + H+ + GMP <-> ADP + GDP in the cytosol. Guanylate Kinase (EC 2.7.4.8), encoded by mpj:MPNE_0278.
- XAN + PRPP -> XMP + PPi + H+ in the cytosol. Xmp:Pyrophosphate Phosphoribosyltransferase (EC 2.4.2.22, 2.4.2.8), encoded by mpn:MPN672.
- H2O + XMP -> Xanthosine + Phosphate in the cytosol. Xanthosine 5'-Phosphate Phosphohydrolase (EC 3.1.3.5), encoded by upr:UP3_c0081.
- 2',3'-Cyclic GMP + H2O <-> Gp + H+ in the cytosol. 2',3'-Cyclic GMP 3'-nucleotidohydrolase (EC 3.1.4.16), encoded by upr:UP3_c0081.
- H2O + Gp -> Guanosine + Phosphate in the cytosol. 3'-nucleotidase (GMP) (EC 3.1.3.6), encoded by upr:UP3_c0081.
- 2',3'-Cyclic AMP + H2O <-> 3'-AMP + H+ in the cytosol. 2',3'-Cyclic AMP 3'-nucleotidohydrolase (EC 3.1.4.16), encoded by upr:UP3_c0081.
- H2O + 3'-AMP -> Phosphate + Adenosine in the cytosol. 3'-Adenosine monophosphate phosphohydrolase (EC 3.1.3.6), encoded by upr:UP3_c0081.
- Adenosine + ATP -> ADP + AMP + H+ in the cytosol. ADENOSINE-KINASE-RXN (EC 2.7.1.20, 2.7.1.74), encoded by mpm:MPNA3860.
- Phosphate + Adenosine <-> Adenine + Ribose 1-phosphate in the cytosol. Purine Nucleoside Phosphorylase (EC 2.4.2.1), encoded by mpn:MPN062.
- Adenine + PRPP -> PPi + AMP + H+ in the cytosol. ADENPRIBOSYLTRAN-RXN (EC 2.4.2.7, 2.4.2.8), encoded by mpn:MPN672 or syf:Synpcc7942_2454 or mpn:MPN395.
- Adenine + deoxyribose-1-phosphate -> Phosphate + Deoxyadenosine in the cytosol. Deoxyadenosine:orthophosphate ribosyltransferase (EC 2.4.2.1), encoded by mpn:MPN062.
- Deoxyadenosine + ATP <-> ADP + H+ + dAMP in the cytosol. ATP:deoxyadenosine 5'-phosphotransferase (EC 2.7.1.76), encoded by mpm:MPNA3860.
- H2O + dAMP -> Phosphate + Deoxyadenosine in the cytosol. 2'-Deoxyadenosine 5'-monophosphate phosphohydrolase (EC 3.1.3.5), encoded by upr:UP3_c0081.
- HYXN + Ribose 1-phosphate -> Phosphate + Inosine in the cytosol. Inosine:Phosphate Alpha-D-Ribosyltransferase (EC 2.4.2.1, 2.4.2.15), encoded by mpn:MPN062.
- XAN + Ribose 1-phosphate -> Phosphate + Xanthosine in the cytosol. Xanthosine:Orthophosphate Ribosyltransferase (EC 2.4.2.-, 2.4.2.1), encoded by mpn:MPN062.
- Guanine + Ribose 1-phosphate -> Phosphate + Guanosine in the cytosol. Purine Nucleoside Phosphorylase (EC 2.4.2.1, 2.4.2.15), encoded by mpn:MPN062.
- H2O + AMP -> Phosphate + Adenosine in the cytosol. 5'-Nucleotidase (EC 3.1.3.5), encoded by upr:UP3_c0081.
- dGMP + H2O -> Deoxyguanosine + Phosphate in the cytosol. 2'-Deoxyguanosine 5'-monophosphate phosphohydrolase (EC 3.1.3.5), encoded by upr:UP3_c0081.
- deoxyribose-1-phosphate + Guanine -> Phosphate + Deoxyguanosine in the cytosol. Deoxyguanosine:orthophosphate ribosyltransferase (EC 2.4.2.1, 2.4.2.4), encoded by mpn:MPN062.
- HYXN + deoxyribose-1-phosphate -> Deoxyinosine + Phosphate in the cytosol. Deoxyinosine:orthophosphate ribosyltransferase (EC 2.4.2.1, 2.4.2.4), encoded by mpn:MPN062.
- Guanosine 3',5'-bis(diphosphate) + H2O -> PPi + GDP in the cytosol. Guanosine-3',5'-bis(diphosphate) 3'-pyrophosphohydrolase (EC 3.1.7.2), encoded by mpb:C985_0400.
- ATP + GTP <-> Guanosine 5'-triphosphate,3'-diphosphate + AMP + 2 H+ in the cytosol. Gtp Diphosphokinase (EC 2.7.6.5), encoded by mpb:C985_0400.
- 5-Amino-4-imidazolecarboxyamide + PRPP -> AICAR + PPi + H+ in the cytosol. 1-(5'-Phosphoribosyl)-5-Amino-4-Imidazolecarboxamide:Pyrophosphate Phosphoribosyltransferase (EC 2.4.2.7), encoded by syf:Synpcc7942_2454 or mpn:MPN395.
- ATP + APS -> AppppA + Sulfate + H+ in the cytosol. APS:ATP adenylyltransferase (EC 2.7.7.53), encoded by marm:YQ22_15820.
- ATP + ADP -> Phosphate + H+ + AppppA in the cytosol. ADP:ATP adenylyltransferase (EC 2.7.7.53), encoded by marm:YQ22_15820.

Genes: mpn:MPN307, mpn:MPN303, mpm:MPNA1850, pzi:CWO85_01355, mpn:MPN324, mpn:MPN322, mic:Mic7113_6274, ppse:BN5_3491, noa:BKM31_10935, alus:STSP2_01044, bsym:CIT39_26695, mpm:MPNA3860, mpn:MPN672, syf:Synpcc7942_2454, mpn:MPN395, upr:UP3_c0081, mpn:MPN062, mpb:C985_0400, mpj:MPNE_0278, marm:YQ22_15820